Galactose metabolism in Coxiella burnetii
Subsystem of 777.26 (emmamglass/PATHGENN), a genome-scale metabolic model of Coxiella burnetii. It holds 6 reactions and 4 genes.
The model file names no subsystems; reactions are grouped by the subsystem or pathway that their identifiers have in BiGG, VMH, KEGG or MetaCyc, so a group may be only a fragment of its pathway.
Identifiers like cbu:CBU_1273 are KEGG genes, often of other species, which seem to stand in for this genome's matching genes.

- D-Tagatose 6-phosphate + ATP ⇌ D-Tagatose 1,6-biphosphate + ADP + H+ in the cytosol. ATP:D-tagatose-6-phosphate 1-phosphotransferase (EC 2.7.1.11, 2.7.1.144, 2.7.1.56), encoded by cbu:CBU_1273 or cbu:CBU_0341.
- CTP + D-Tagatose 6-phosphate ⇌ H+ + CDP + D-Tagatose 1,6-biphosphate in the cytosol. CTP:D-Tagatose 6-phosphate 1-phosphotransferase (EC 2.7.1.11), encoded by cbu:CBU_0341.
- ITP + D-Tagatose 6-phosphate ⇌ H+ + IDP + D-Tagatose 1,6-biphosphate in the cytosol. ITP:D-Tagatose 6-phosphate 1-phosphotransferase (EC 2.7.1.11), encoded by cbu:CBU_0341.
- UTP + D-Tagatose 6-phosphate ⇌ UDP + H+ + D-Tagatose 1,6-biphosphate in the cytosol. UTP:D-Tagatose 6-phosphate 1-phosphotransferase (EC 2.7.1.11), encoded by cbu:CBU_0341.
- UDP-glucose ⇌ UDP-galactose in the cytosol. 4-epimerase (EC 5.1.3.2), encoded by cbs:COXBURSA331_A1121.
- UDP-galactose ⇌ UDP-D-galacto-1,4-furanose in the cytosol. UDP-D-galactopyranose furanomutase (EC 5.4.99.9), encoded by zmm:Zmob_0545.